Vitamin B6 metabolism in Cutibacterium acnes HL030PA1
Subsystem of AGORA2 Cutibacterium acnes HL030PA1, a genome-scale metabolic model of Cutibacterium acnes HL030PA1, version 2.01. It holds 12 reactions and 15 genes.

1. Erythronate 4-phosphate (4per) dehydrogenase, EC 1.1.1.290
   4-Phospho-D-erythronate + NAD+ <-> H+ + NADH + 2-Oxo-3-hydroxy-4-phosphobutanoate  (cytosol)
   Genes: 765103.3.1487_4.peg or 765103.3.2043_4.peg or 765103.3.620_4.peg

2. O-Phospho-4-hydroxy-L-threonine:2-oxoglutarate aminotransferase, EC 2.6.1.52
   L-glutamate + 2-Oxo-3-hydroxy-4-phosphobutanoate <-> 2-Oxoglutarate + O-Phospho-4-hydroxy-L-threonine  (cytosol)
   Genes: 765103.3.1371.peg

3. 4-Hydroxy-L-threonine synthase, EC 4.2.3.1
   H2O + O-Phospho-4-hydroxy-L-threonine -> 4-Hydroxy-L-threonine + phosphate  (cytosol)
   Genes: HMPREF9601_RS01910 or WP_002518907.1

4. NAD-dependent threonine 4-phosphate dehydrogenase, EC 1.1.1.262
   NAD+ + O-Phospho-4-hydroxy-L-threonine <-> 2-Amino-3-oxo-4-phosphonooxybutyrate + H+ + NADH  (cytosol)
   Genes: 765103.3.1568_7.peg

5. 4-hydroxythreonine-4-phosphate dehydrogenase, EC 1.1.1.262
   2-Amino-3-oxo-4-phosphonooxybutyrate + H+ -> 3-Amino-2-oxopropyl phosphate + CO2  (cytosol)
   Genes: WP_002531202.1 or HMPREF9601_RS04040

6. 4-(phosphonooxy)threonine:NAD oxidoreductase
   NAD+ + O-Phospho-4-hydroxy-L-threonine <-> 3-Amino-2-oxopropyl phosphate + CO2 + NADH  (cytosol)
   Genes: WP_002531202.1 or HMPREF9601_RS04040

7. Pyridoxine biosynthesis glutamine amidotransferase, EC 2.4.2.-
   Glyceraldehyde 3-phosphate + L-glutamine + D-ribulose 5-phosphate(2-) -> L-glutamate + 3 H2O + H+ + phosphate + Pyridoxal 5-phosphate  (cytosol)
   Genes: HMPREF9601_RS00495 or HMPREF9601_RS00490

8. Pyridoxamine Kinase, EC 2.7.1.35
   ATP + Pyridoxamine -> ADP + H+ + Pyridoxamine 5-phosphate  (cytosol)
   Genes: HMPREF9601_RS01905 or WP_002517688.1

9. Pyridoxamine 5-Phosphate Oxidase, EC 1.4.3.5
   H2O + O2 + Pyridoxamine 5-phosphate -> Hydrogen peroxide + Ammonium + Pyridoxal 5-phosphate  (cytosol)
   Genes: WP_002514275.1

10. Pyridoxal Kinase, EC 2.7.1.35
   ATP + Pyridoxal -> ADP + H+ + Pyridoxal 5-phosphate  (cytosol)
   Genes: 765103.3.1697_12.peg

11. Pyridoxine Kinase, EC 2.7.1.35
   ATP + Pyridoxine -> ADP + H+ + Pyridoxine 5-phosphate  (cytosol)
   Genes: WP_002517688.1 or HMPREF9601_RS01905

12. pyridoxine 5-phosphate oxidase (anaerboic, EC 1.4.3.5
   NAD+ + Pyridoxine 5-phosphate -> H+ + NADH + Pyridoxal 5-phosphate  (cytosol)

Genes: HMPREF9601_RS01910, WP_002518907.1, WP_002531202.1, HMPREF9601_RS04040, 765103.3.1371.peg, 765103.3.1487_4.peg, 765103.3.2043_4.peg, 765103.3.620_4.peg, 765103.3.1568_7.peg, HMPREF9601_RS00495, HMPREF9601_RS00490, WP_002514275.1, HMPREF9601_RS01905, WP_002517688.1, 765103.3.1697_12.peg